Organism: Rattus norvegicus
Category: Metabolite Pathway / Metabolic
Propagated by homology from SMP0021046

Description:
A triglyceride (TG, triacylglycerol, TAG, or triacylglyceride) is an ester derived from glycerol and three fatty acids. Triglycerides are the main constituents of body fat in humans and other animals, as well as vegetable fat. They are also present in the blood to enable the bidirectional transference of adipose fat and blood glucose from the liver, and are a major component of human skin oils. (Wikipedia) De novo biosynthesis of triglycerides is also known as the phosphatidic acid pathway, and it is mainly associated with the liver and adipose tissue. All membrane-localized enzymes are coloured dark green in the image. First, dihydroxyacetone phosphate (or glycerone phosphate) from glycolysis is used by the cytosolic enzyme glycerol-3-phosphate dehydrogenase [NAD(+)] to synthesize sn-glycerol 3-phosphate. Second, the mitochondrial outer membrane enzyme glycerol-3-phosphate acyltransferase esterifies an acyl-group to the sn-1 position of sn-glycerol 3-phosphate to form 1-acyl-sn-glycerol 3-phosphate (lysophosphatidic acid or LPA). The next three steps are localized to the endoplasmic reticulum membrane. The enzyme 1-acyl-sn-glycerol-3-phosphate acyltransferase converts LPA into phosphatidic acid (1,2-diacyl-sn-glycerol 3-phosphate) by esterifying an acyl-group to the sn-2 position of the glycerol backbone. Next, magnesium-dependent phosphatidate phosphatase catalyzes the conversion of phosphatidic acid into diacylglycerol. Last, the enzyme diacylglycerol O-acyltransferase synthesizes triacylglycerol from diacylglycerol and a fatty acyl-CoA.

Reactions among these elements:
1. Dihydroxyacetone phosphate + NADH => Glycerol 3-phosphate + NAD; enzyme: Glycerol-3-phosphate dehydrogenase [NAD(+)], cytoplasmic
2. Myristoleoyl-CoA + Glycerol 3-phosphate => Coenzyme A + LysoPA(14:1(9Z)/0:0); enzyme: Glycerol-3-phosphate acyltransferase (Gpat2)
3. LysoPA(14:1(9Z)/0:0) + Osbondoyl-CoA => Coenzyme A + PA(14:1(9Z)/22:5(4Z,7Z,10Z,13Z,16Z)); enzyme: 1-Acyl-sn-glycerol-3-phosphate acyltransferase
4. PA(14:1(9Z)/22:5(4Z,7Z,10Z,13Z,16Z)) + Water => DG(14:1(9Z)/22:5(4Z,7Z,10Z,13Z,16Z)/0:0) + Phosphate; enzyme: Phosphatidate phosphatase
5. DG(14:1(9Z)/22:5(4Z,7Z,10Z,13Z,16Z)/0:0) + Erucoyl-CoA => TG(14:1(9Z)/22:5(4Z,7Z,10Z,13Z,16Z)/22:1(13Z)) + Coenzyme A; enzyme: Diacylglycerol O-acyltransferase

Proteins:
Glycerol-3-phosphate dehydrogenase [NAD(+)], cytoplasmic (Gpd1, Q5I0F4)

Metabolites:
Coenzyme A; DG(14:1(9Z)/22:5(4Z,7Z,10Z,13Z,16Z)/0:0); Dihydroxyacetone phosphate; Erucoyl-CoA; Glycerol 3-phosphate; Hydrogen Ion; LysoPA(14:1(9Z)/0:0); Myristoleoyl-CoA; NAD; NADH; Osbondoyl-CoA; PA(14:1(9Z)/22:5(4Z,7Z,10Z,13Z,16Z)); Phosphate; TG(14:1(9Z)/22:5(4Z,7Z,10Z,13Z,16Z)/22:1(13Z)); Water

References:
PMID 15057822, PMID 22673903

Pathway: De Novo Triacylglycerol Biosynthesis TG(14:1(9Z)/22:5(4Z,7Z,10Z,13Z,16Z)/22:1(13Z)) (SMP0170629, PW172298)